Amino sugar and nucleotide sugar metabolism in an organism or community that the file does not name
Subsystem of MEint1363 (joshamilton/Hamilton_acI_2017), a genome-scale metabolic model of an organism or community that the file does not name. It holds 5 reactions and 5 genes.
The model file names no subsystems; reactions are grouped by the subsystem or pathway that their identifiers have in BiGG, VMH, KEGG or MetaCyc, so a group may be only a fragment of its pathway.

1. Acetyl-CoA:D-glucosamine-1-phosphate N-acetyltransferase, EC 2.3.1.157
   D-Glucosamine1-phosphate → N-Acetyl-D-glucosamine1-phosphate  (cytosol)
   Genes: (MEint1363_CDS_1520 or MEint1363_CDS_1128) and (MEint1363_CDS_1520 or MEint1363_CDS_1128)

2. UTP:N-acetyl-alpha-D-glucosamine-1-phosphate uridylyltransferase, EC 2.7.7.23
   UTP + N-Acetyl-D-glucosamine1-phosphate ⇌ UDP-N-acetylglucosamine  (cytosol)
   Genes: (MEint1363_CDS_1520 or MEint1363_CDS_1128) and (MEint1363_CDS_1520 or MEint1363_CDS_1128)

3. Phosphoenolpyruvate:UDP-N-acetyl-D-glucosamine, EC 2.5.1.7
   UDP-N-acetylglucosamine + Phosphoenolpyruvate ⇌ UDP-N-acetylglucosamine enolpyruvate  (cytosol)
   Genes: MEint1363_CDS_1310

4. UDP-N-acetyl-D-glucosamine 4-epimerase, EC 5.1.3.2, 5.1.3.7
   UDP-N-acetylglucosamine ⇌ UDP-N-acetyl-D-galactosamine  (cytosol)
   Genes: MEint1363_CDS_1217

5. D-Glucosamine 1-phosphate 1,6-phosphomutase, EC 5.4.2.10
   D-Glucosamine1-phosphate ⇌ D-Glucosamine phosphate  (cytosol)
   Genes: MEint1363_CDS_1280

Genes: MEint1363_CDS_1520, MEint1363_CDS_1128, MEint1363_CDS_1310, MEint1363_CDS_1217, MEint1363_CDS_1280